Organism: Bacteroides sp. 1_1_14
Category: Metabolite Pathway / Metabolic
Propagated by homology from SMP0000847

Summary:
Glycolic acid is introduced into the cytoplasm through either a glycolate / lactate:H+ symporter or a acetate / glycolate transporter. Once inside, glycolic acid reacts with an oxidized electron-transfer flavoprotein through a glycolate oxidase resulting in a reduced acceptor and glyoxylic acid. Glyoxylic acid can also be obtained from the introduction of glyoxylic acid. It can also be obtained from the metabolism of (S)-allantoin. S-allantoin is introduced into the cytoplasm through a purine and pyrimidine transporter(allantoin specific). Once inside, the compound reacts with water through a allantoinase resulting in hydrogen ion and allantoic acid. Allantoic acid then reacts with water and hydrogen ion through a allantoate amidohydrolase resulting in a carbon dioxide, ammonium and S-ureidoglycine. The latter compound reacts with water through a S-ureidoglycine aminohydrolase resulting in ammonium and S-ureidoglycolic acid which in turn reacts with a Ureidoglycolate lyase resulting in urea and glyoxylic acid. Glyoxylic acid can either be metabolized into L-malic acid by a reaction with acetyl-CoA and Water through a malate synthase G which also releases hydrogen ion and Coenzyme A. L-malic acid is then incorporated into the TCA cycle. Glyoxylic acid can also be metabolized by glyoxylate carboligase, releasing a carbon dioxide and tartronate semialdehyde. The latter compound is then reduced by an NADH driven tartronate semialdehyde reductase 2 resulting in glyceric acid. Glyceric acid is phosphorylated by a glycerate kinase 2 resulting in a 3-phosphoglyceric acid. This compound is then integrated into various other pathways: cysteine biosynthesis, serine biosynthesis and glycolysis and pyruvate dehydrogenase.

Pathway: Glycolate and Glyoxylate Degradation (SMP0404973)